# Carbon metabolism - Diabrotica virgifera virgifera (western corn rootworm)
KEGG pathway dvv01200
Organism: Diabrotica virgifera virgifera (western corn rootworm) (Eukaryotes > Animals > Insects > Coleoptera)
Genes are placed on KEGG's reference pathway by orthology. The organism may not use every step.
Class: Pathway map

Carbon metabolism is the most basic aspect of life. This map presents an overall view of central carbon metabolism, where the number of carbons is shown for each compound denoted by a circle, excluding a cofactor (CoA, CoM, THF, or THMPT) that is replaced by an asterisk. The map contains carbon utilization pathways of glycolysis (map00010), pentose phosphate pathway (map00030), and citrate cycle (map00020), and six known carbon fixation pathways (map00710 and map00720) as well as some pathways of methane metabolism (map00680). The six carbon fixation pathways are: (1) reductive pentose phosphate cycle (Calvin cycle) in plants and cyanobacteria that perform oxygenic photosynthesis, (2) reductive citrate cycle in photosynthetic green sulfur bacteria and some chemolithoautotrophs, (3) 3-hydroxypropionate bi-cycle in photosynthetic green nonsulfur bacteria, two variants of 4-hydroxybutyrate pathways in Crenarchaeota called (4) hydroxypropionate-hydroxybutyrate cycle and (5) dicarboxylate-hydroxybutyrate cycle, and (6) reductive acetyl-CoA pathway in methanogenic bacteria.

Pentose phosphate pathway (Pentose phosphate cycle) (module M00004, complete in this genome):
1) beta-D-Glucose 6-phosphate => D-Glucono-1,5-lactone 6-phosphate. beta-D-Glucose 6-phosphate + NADP+ <=> D-Glucono-1,5-lactone 6-phosphate + NADPH + H+ (R02736, EC 1.1.1.363, 1.1.1.49). Catalysed by glucose-6-phosphate 1-dehydrogenase: Zw (126878674). Alternatively: beta-D-Glucose 6-phosphate + NAD+ <=> D-Glucono-1,5-lactone 6-phosphate + NADH + H+ (R10907, EC 1.1.1.363). Catalysed by glucose-6-phosphate 1-dehydrogenase: Zw.
2) D-Glucono-1,5-lactone 6-phosphate => 6-Phospho-D-gluconate. D-Glucono-1,5-lactone 6-phosphate + H2O <=> 6-Phospho-D-gluconate (R02035, EC 3.1.1.31). Catalysed by 6-phosphogluconolactonase: 126892651.
3) 6-Phospho-D-gluconate => D-Ribulose 5-phosphate. 6-Phospho-D-gluconate + NADP+ <=> D-Ribulose 5-phosphate + CO2 + NADPH + H+ (R01528, EC 1.1.1.44). Catalysed by 6-phosphogluconate dehydrogenase: 126887140. Alternatively: 6-Phospho-D-gluconate + NAD+ <=> D-Ribulose 5-phosphate + CO2 + NADH + H+ (R10221, EC 1.1.1.343). Catalysed by 6-phosphogluconate dehydrogenase: 126887140.
4) D-Ribulose 5-phosphate <=> D-Xylulose 5-phosphate (R01529, EC 5.1.3.1). Catalysed by ribulose-phosphate 3-epimerase: Rpe (114325117).
5) From the product of step 3: D-Ribulose 5-phosphate <=> D-Ribose 5-phosphate. D-Ribose 5-phosphate <=> D-Ribulose 5-phosphate (R01056, EC 5.3.1.6). Catalysed by ribose 5-phosphate isomerase A: 126884190.
6) D-Ribose 5-phosphate + D-Xylulose 5-phosphate <=> Sedoheptulose 7-phosphate + D-Glyceraldehyde 3-phosphate. Sedoheptulose 7-phosphate + D-Glyceraldehyde 3-phosphate <=> D-Ribose 5-phosphate + D-Xylulose 5-phosphate (R01641, EC 2.2.1.1). Catalysed by transketolase: 114335466, 126884184.
7) Sedoheptulose 7-phosphate + D-Glyceraldehyde 3-phosphate <=> D-Erythrose 4-phosphate + D-Fructose 6-phosphate (R08575, EC 2.2.1.2). Catalysed by transaldolase: 114333339.
8) D-Erythrose 4-phosphate + D-Xylulose 5-phosphate <=> D-Fructose 6-phosphate + D-Glyceraldehyde 3-phosphate. D-Fructose 6-phosphate + D-Glyceraldehyde 3-phosphate <=> D-Erythrose 4-phosphate + D-Xylulose 5-phosphate (R01067, EC 2.2.1.1). Catalysed by transketolase: 114335466, 126884184.
9) D-Fructose 6-phosphate <=> alpha-D-Glucose 6-phosphate. alpha-D-Glucose 6-phosphate <=> D-Fructose 6-phosphate (R13199, EC 5.3.1.9). Catalysed by glucose-6-phosphate isomerase: 126884044.
10) alpha-D-Glucose 6-phosphate <=> beta-D-Glucose 6-phosphate (R02739, EC 5.3.1.9). Catalysed by glucose-6-phosphate isomerase: 126884044.

Glycolysis (Embden-Meyerhof pathway), glucose => pyruvate (module M00001, complete in this genome):
1) alpha-D-Glucose => alpha-D-Glucose 6-phosphate. ATP + alpha-D-Glucose <=> ADP + alpha-D-Glucose 6-phosphate (R01786, EC 2.7.1.1). Catalysed by hexokinase: 114343821.
2) alpha-D-Glucose 6-phosphate <=> D-Fructose 6-phosphate. Reaction R13199 (126884044), as in step 9 of module M00004.
3) D-Fructose 6-phosphate => D-Fructose 1,6-bisphosphate. ATP + D-Fructose 6-phosphate <=> ADP + D-Fructose 1,6-bisphosphate (R00756, EC 2.7.1.11). Catalysed by 6-phosphofructokinase 1: 114330264.
4) D-Fructose 1,6-bisphosphate <=> Glycerone phosphate + D-Glyceraldehyde 3-phosphate (R01068, EC 4.1.2.13). Catalysed by fructose-bisphosphate aldolase, class I: 126886690, 126888345.
5) Glycerone phosphate <=> D-Glyceraldehyde 3-phosphate. D-Glyceraldehyde 3-phosphate <=> Glycerone phosphate (R01015, EC 5.3.1.1). Catalysed by triosephosphate isomerase (TIM): 114325296, Tpi (114327799).
6) D-Glyceraldehyde 3-phosphate <=> 3-Phospho-D-glyceroyl phosphate. D-Glyceraldehyde 3-phosphate + Orthophosphate + NAD+ <=> 3-Phospho-D-glyceroyl phosphate + NADH + H+ (R01061, EC 1.2.1.12). Catalysed by glyceraldehyde 3-phosphate dehydrogenase (phosphorylating): 114329058, 114336354.
7) 3-Phospho-D-glyceroyl phosphate <=> 3-Phospho-D-glycerate. ATP + 3-Phospho-D-glycerate <=> ADP + 3-Phospho-D-glyceroyl phosphate (R01512, EC 2.7.2.3). Catalysed by phosphoglycerate kinase: 114325244, 114339105.
8) 3-Phospho-D-glycerate <=> 2-Phospho-D-glycerate. 2-Phospho-D-glycerate <=> 3-Phospho-D-glycerate (R01518, EC 5.4.2.11). Catalysed by 2,3-bisphosphoglycerate-dependent phosphoglycerate mutase: 114341930, 126886827.
9) 2-Phospho-D-glycerate <=> Phosphoenolpyruvate. 2-Phospho-D-glycerate <=> Phosphoenolpyruvate + H2O (R00658, EC 4.2.1.11). Catalysed by enolase 1/2/3: 114325466, 114336351, 126885648.
10) Phosphoenolpyruvate => Pyruvate. ATP + Pyruvate <=> ADP + Phosphoenolpyruvate (R00200, EC 2.7.1.40). Catalysed by pyruvate kinase: 126885211, 126887909.

Citrate cycle (TCA cycle, Krebs cycle) (module M00009, complete in this genome):
1) Acetyl-CoA + Oxaloacetate <=> Citrate. Citrate + CoA <=> Acetyl-CoA + H2O + Oxaloacetate (R00351, EC 2.3.3.1). Catalysed by citrate synthase: 114328766, 114331117.
2) Citrate => Isocitrate. Citrate <=> cis-Aconitate + H2O (R01325, EC 4.2.1.3). Catalysed by aconitate hydratase: 126887139, 126890602. Then: Isocitrate <=> cis-Aconitate + H2O (R01900, EC 4.2.1.3). Catalysed by aconitate hydratase: 126887139, 126890602. Alternatively: Citrate <=> Isocitrate (R01324, EC 4.2.1.3). Catalysed by aconitate hydratase: 126887139, 126890602.
3) Isocitrate => 2-Oxoglutarate. Isocitrate + NADP+ <=> Oxalosuccinate + NADPH + H+ (R01899, EC 1.1.1.42). Catalysed by isocitrate dehydrogenase: Idh (114327489), 114329663. Then: Oxalosuccinate <=> 2-Oxoglutarate + CO2 (R00268, EC 1.1.1.42). Catalysed by isocitrate dehydrogenase: Idh, 114329663. Alternatively: Isocitrate + NADP+ <=> 2-Oxoglutarate + CO2 + NADPH + H+ (R00267, EC 1.1.1.42). Catalysed by isocitrate dehydrogenase: Idh, 114329663. Alternatively: Isocitrate + NAD+ <=> 2-Oxoglutarate + CO2 + NADH + H+ (R00709, EC 1.1.1.41). Catalysed by isocitrate dehydrogenase (NAD+): 114324946, Idh3a (114327604), Idh3b (114330621), 114333246.
4) 2-Oxoglutarate + Enzyme N6-(lipoyl)lysine => [Dihydrolipoyllysine-residue succinyltransferase] S-succinyldihydrolipoyllysine. 2-Oxoglutarate + Thiamin diphosphate <=> 3-Carboxy-1-hydroxypropyl-ThPP + CO2 (R00621, EC 1.2.4.2). Catalysed by 2-oxoglutarate dehydrogenase E1 component: Nc73EF (114347695), 114347743. Then: 3-Carboxy-1-hydroxypropyl-ThPP + Enzyme N6-(lipoyl)lysine <=> [Dihydrolipoyllysine-residue succinyltransferase] S-succinyldihydrolipoyllysine + Thiamin diphosphate (R03316, EC 1.2.4.2). Catalysed by 2-oxoglutarate dehydrogenase E1 component: Nc73EF, 114347743. Alternatively: 2-Oxoglutarate + Enzyme N6-(lipoyl)lysine <=> [Dihydrolipoyllysine-residue succinyltransferase] S-succinyldihydrolipoyllysine + CO2 (R01700, EC 1.2.4.2). Catalysed by 2-oxoglutarate dehydrogenase E1 component: Nc73EF, 114347743.
5) [Dihydrolipoyllysine-residue succinyltransferase] S-succinyldihydrolipoyllysine => Succinyl-CoA + Enzyme N6-(dihydrolipoyl)lysine. Succinyl-CoA + Enzyme N6-(dihydrolipoyl)lysine <=> CoA + [Dihydrolipoyllysine-residue succinyltransferase] S-succinyldihydrolipoyllysine (R02570, EC 2.3.1.61). Catalysed by 2-oxoglutarate dehydrogenase E2 component (dihydrolipoamide succinyltransferase): 126880370.
6) Enzyme N6-(dihydrolipoyl)lysine => Enzyme N6-(lipoyl)lysine. Enzyme N6-(dihydrolipoyl)lysine + NAD+ <=> Enzyme N6-(lipoyl)lysine + NADH + H+ (R07618, EC 1.8.1.4). Catalysed by dihydrolipoyl dehydrogenase: 114341929.
7) Succinyl-CoA <=> Succinate. GTP + Succinate + CoA <=> GDP + Orthophosphate + Succinyl-CoA (R00432, EC 6.2.1.4). Catalysed by succinyl-CoA synthetase alpha subunit: Scsalpha1 (114330795), 126889286; succinyl-CoA synthetase beta subunit: 114326202, 114331418, ScsbetaG (114333473). Alternatively: ITP + Succinate + CoA <=> IDP + Orthophosphate + Succinyl-CoA (R00727, EC 6.2.1.4). Catalysed by succinyl-CoA synthetase alpha subunit: Scsalpha1, 126889286; succinyl-CoA synthetase beta subunit: 114326202, 114331418, ScsbetaG.
8) Succinate <=> Fumarate. Quinone + Succinate <=> Hydroquinone + Fumarate (R02164, EC 1.3.5.1). Catalysed by succinate dehydrogenase (ubiquinone) flavoprotein subunit: SdhA (114327132), 126882496; succinate dehydrogenase (ubiquinone) iron-sulfur subunit: SdhB (114325135), 114349355; succinate dehydrogenase (ubiquinone) cytochrome b560 subunit: 114335731; succinate dehydrogenase (ubiquinone) membrane anchor subunit: 114327039, SdhD (126880419).
9) Fumarate <=> (S)-Malate. (S)-Malate <=> Fumarate + H2O (R01082, EC 4.2.1.2). Catalysed by fumarate hydratase, class II: 114327963, 114327976.
10) (S)-Malate <=> Oxaloacetate. (S)-Malate + NAD+ <=> Oxaloacetate + NADH + H+ (R00342, EC 1.1.1.37). Catalysed by malate dehydrogenase: Mdh1 (126885689); malate dehydrogenase: 114325454, Mdh2 (114327347), 126885909.

Malonate semialdehyde pathway, propanoyl-CoA => acetyl-CoA (module M00013, complete in this genome):
1) Propanoyl-CoA => Propenoyl-CoA. Electron-transferring flavoprotein + Propanoyl-CoA <=> Reduced electron-transferring flavoprotein + Propenoyl-CoA (R04432, EC 1.3.8.1). Catalysed by butyryl-CoA dehydrogenase: 114337222, Arc42 (126880001). Alternatively: Propanoyl-CoA + Oxygen <=> Propenoyl-CoA + Hydrogen peroxide (R12356, EC 1.3.3.6). Catalysed by acyl-CoA oxidase: 114326498, 114328776, 114328777, ACOX1 (114340749).
2) Propenoyl-CoA => 3-Hydroxypropionyl-CoA. 3-Hydroxypropionyl-CoA <=> Propenoyl-CoA + H2O (R03045, EC 4.2.1.17). Catalysed by enoyl-CoA hydratase: Echs1 (114338297).
3) 3-Hydroxypropionyl-CoA => 3-Hydroxypropanoate. 3-Hydroxypropanoate + CoA <=> 3-Hydroxypropionyl-CoA + H2O (R03158, EC 3.1.2.4). Catalysed by 3-hydroxyisobutyryl-CoA hydrolase: 114324145, 114324146, 114324149, 114324151, 114326753, 114332214, 114332216, 126882990.
4) 3-Hydroxypropanoate => 3-Oxopropanoate. 3-Hydroxypropanoate + NAD+ <=> 3-Oxopropanoate + NADH + H+ (R01608, EC 1.1.1.59). Catalysed by 3-hydroxyisobutyrate/3-hydroxypropionate dehydrogenase: 114330869.
5) 3-Oxopropanoate => Acetyl-CoA. 3-Oxopropanoate + CoA + NAD+ <=> Acetyl-CoA + CO2 + NADH + H+ (R00705, EC 1.2.1.18, 1.2.1.27). Catalysed by malonate-semialdehyde dehydrogenase (acetylating) / methylmalonate-semialdehyde dehydrogenase: 126886359. Alternatively: 3-Oxopropanoate + CoA + NADP+ <=> Acetyl-CoA + CO2 + NADPH + H+ (R00706, EC 1.2.1.18). Catalysed by malonate-semialdehyde dehydrogenase (acetylating) / methylmalonate-semialdehyde dehydrogenase: 126886359.

Glycine cleavage system (module M00621, complete in this genome):
1) Glycine + Lipoylprotein <=> [Protein]-S8-aminomethyldihydrolipoyllysine + CO2 (R03425, EC 1.4.4.2). Catalysed by glycine cleavage system P protein (glycine dehydrogenase): 114329922.
2) [Protein]-S8-aminomethyldihydrolipoyllysine + Tetrahydrofolate <=> Dihydrolipoylprotein + 5,10-Methylenetetrahydrofolate + Ammonia (R04125, EC 2.1.2.10). Catalysed by glycine cleavage system T protein (aminomethyltransferase): 114324435.
3) Dihydrolipoylprotein => Lipoylprotein. Dihydrolipoylprotein + NAD+ <=> Lipoylprotein + NADH + H+ (R03815, EC 1.8.1.4). Catalysed by dihydrolipoyl dehydrogenase: 114341929.
4) From the substrate of step 2: Glycine + Tetrahydrofolate => Ammonia + 5,10-Methylenetetrahydrofolate. Glycine + Tetrahydrofolate + NAD+ <=> 5,10-Methylenetetrahydrofolate + Ammonia + CO2 + NADH + H+ (R01221, EC 1.4.1.27). Catalysed by glycine cleavage system P protein (glycine dehydrogenase): 114329922; dihydrolipoyl dehydrogenase: 114341929; glycine cleavage system T protein (aminomethyltransferase): 114324435; glycine cleavage system H protein: ppl (114334920).

Serine biosynthesis, glycerate-3P => serine (module M00020, complete in this genome):
1) 3-Phospho-D-glycerate => 3-Phosphonooxypyruvate. 3-Phospho-D-glycerate + NAD+ <=> 3-Phosphonooxypyruvate + NADH + H+ (R01513, EC 1.1.1.95). Catalysed by D-3-phosphoglycerate dehydrogenase / 2-oxoglutarate reductase: 126888489.
2) 3-Phosphonooxypyruvate => O-Phospho-L-serine. O-Phospho-L-serine + 2-Oxoglutarate <=> 3-Phosphonooxypyruvate + L-Glutamate (R04173, EC 2.6.1.52). Catalysed by phosphoserine aminotransferase: 114331118, 126885218.
3) O-Phospho-L-serine => L-Serine. O-Phospho-L-serine + H2O <=> L-Serine + Orthophosphate (R00582, EC 3.1.3.3). Catalysed by phosphoserine phosphatase: 114327155.

Reductive pentose phosphate cycle (Calvin cycle) (module M00165, partly present):
1) CO2 + D-Ribulose 1,5-bisphosphate => 3-Phospho-D-glycerate. Reaction R00024. No gene is listed for this step.
2) 3-Phospho-D-glycerate <=> 3-Phospho-D-glyceroyl phosphate. Reaction R01512 (114325244, 114339105), as in step 7 of module M00001.
3) 3-Phospho-D-glyceroyl phosphate <=> D-Glyceraldehyde 3-phosphate. Reaction R01061 (114329058, 114336354), as in step 6 of module M00001.
4) D-Glyceraldehyde 3-phosphate <=> Glycerone phosphate. Reaction R01015 (114325296, Tpi), as in step 5 of module M00001.
5) D-Glyceraldehyde 3-phosphate + Glycerone phosphate <=> D-Fructose 1,6-bisphosphate. Reaction R01068 (126886690, 126888345), as in step 4 of module M00001.
6) D-Fructose 1,6-bisphosphate => D-Fructose 6-phosphate. D-Fructose 1,6-bisphosphate + H2O <=> D-Fructose 6-phosphate + Orthophosphate (R00762, EC 3.1.3.11). Catalysed by fructose-1,6-bisphosphatase I: 126886254.
7) D-Fructose 6-phosphate + D-Glyceraldehyde 3-phosphate <=> D-Erythrose 4-phosphate + D-Xylulose 5-phosphate. Reaction R01067 (114335466, 126884184), as in step 8 of module M00004.
8) D-Erythrose 4-phosphate + Glycerone phosphate => Sedoheptulose 1,7-bisphosphate. Sedoheptulose 1,7-bisphosphate <=> Glycerone phosphate + D-Erythrose 4-phosphate (R01829, EC 4.1.2.13). Catalysed by fructose-bisphosphate aldolase, class I: 126886690, 126888345.
9) From the product of step 7: D-Erythrose 4-phosphate + D-Fructose 6-phosphate <=> Sedoheptulose 7-phosphate + D-Glyceraldehyde 3-phosphate. Reaction R08575 (114333339), as in step 7 of module M00004.
10) From the product of step 8: Sedoheptulose 1,7-bisphosphate => Sedoheptulose 7-phosphate. Reaction R01845. No gene is listed for this step.
11) Sedoheptulose 7-phosphate + D-Glyceraldehyde 3-phosphate <=> D-Ribose 5-phosphate + D-Xylulose 5-phosphate. Reaction R01641 (114335466, 126884184), as in step 6 of module M00004.
12) D-Ribose 5-phosphate <=> D-Ribulose 5-phosphate. Reaction R01056 (126884190), as in step 5 of module M00004.
13) From the product of step 11: D-Xylulose 5-phosphate <=> D-Ribulose 5-phosphate. Reaction R01529 (Rpe), as in step 4 of module M00004.
14) D-Ribulose 5-phosphate => D-Ribulose 1,5-bisphosphate. Reaction R01523. No gene is listed for this step.

Photorespiration (module M00532, partly present):
1) D-Ribulose 1,5-bisphosphate => 2-Phosphoglycolate + 3-Phospho-D-glycerate. Reaction R03140. No gene is listed for this step.
2) 2-Phosphoglycolate => Glycolate. 2-Phosphoglycolate + H2O <=> Glycolate + Orthophosphate (R01334, EC 3.1.3.18). Catalysed by phosphoglycolate phosphatase: 114326129.
3) Glycolate + Oxygen <=> Glyoxylate + Hydrogen peroxide (R00475, EC 1.1.3.15). Catalysed by (S)-2-hydroxy-acid oxidase: 114329665, 114329666, 114329668, 114344824, 114344833, 114344844, 126879103, 126879104, 126879106, 126879107, 126879173.
4) Hydrogen peroxide => Oxygen. 2 Hydrogen peroxide <=> Oxygen + 2 H2O (R00009, EC 1.11.1.6). Catalysed by catalase: 114326790, 114326791, 126883296, 126892258.
5) From the product of step 3: Glyoxylate + L-Glutamate => 2-Oxoglutarate + Glycine. Glycine + 2-Oxoglutarate <=> Glyoxylate + L-Glutamate (R00372, EC 2.6.1.44). Catalysed by alanine-glyoxylate transaminase / (R)-3-amino-2-methylpropionate-pyruvate transaminase: 126890078; alanine-glyoxylate transaminase / serine-glyoxylate transaminase / serine-pyruvate transaminase: 126887634.
Alternative to step 5: Glyoxylate => Glycine. L-Alanine + Glyoxylate <=> Pyruvate + Glycine (R00369, EC 2.6.1.44). Catalysed by alanine-glyoxylate transaminase / (R)-3-amino-2-methylpropionate-pyruvate transaminase: 126890078; alanine-glyoxylate transaminase / serine-glyoxylate transaminase / serine-pyruvate transaminase: 126887634.
6) Glycine => L-Serine. 5,10-Methylenetetrahydrofolate + Glycine + H2O <=> Tetrahydrofolate + L-Serine (R00945, EC 2.1.2.1). Catalysed by glycine hydroxymethyltransferase: Shmt (114332916).
7) L-Serine + Glyoxylate <=> Hydroxypyruvate + Glycine (R00588, EC 2.6.1.45). Catalysed by alanine-glyoxylate transaminase / serine-glyoxylate transaminase / serine-pyruvate transaminase: 126887634.
8) Hydroxypyruvate => D-Glycerate. Reaction R01388 or R01392. No gene is listed for this step.
9) D-Glycerate => 3-Phospho-D-glycerate. Reaction R01514. No gene is listed for this step.
10) From the product of step 7: Glycine => Ammonia. Reaction R01221 (114329922, 114341929, 114324435, ppl), as in step 4 of module M00621.

Further reactions:
Crotonoyl-CoA <=> (S)-3-Hydroxybutanoyl-CoA. (S)-3-Hydroxybutanoyl-CoA <=> Crotonoyl-CoA + H2O (R03026, EC 4.2.1.17). Catalysed by enoyl-CoA hydratase: Echs1.
Acetoacetyl-CoA <=> Acetyl-CoA. 2 Acetyl-CoA <=> CoA + Acetoacetyl-CoA (R00238, EC 2.3.1.9). Catalysed by acetyl-CoA C-acetyltransferase: 114326613, 114326614, Acat1 (126890599).
Pyruvate => Oxaloacetate. ATP + Pyruvate + HCO3- <=> ADP + Orthophosphate + Oxaloacetate (R00344, EC 6.4.1.1). Catalysed by pyruvate carboxylase: 114326335.
D-Glycerate => 2-Phospho-D-glycerate. D-Glycerate + ATP <=> 2-Phospho-D-glycerate + ADP (R08572, EC 2.7.1.165). Catalysed by glycerate 2-kinase: 114326255.
Oxaloacetate <=> L-Aspartate. L-Aspartate + 2-Oxoglutarate <=> Oxaloacetate + L-Glutamate (R00355, EC 2.6.1.1). Catalysed by aspartate aminotransferase, cytoplasmic: Got1 (114324297); aspartate aminotransferase, mitochondrial: Got2 (114326990), 126885189, 126885190.
Pyruvate <=> L-Alanine. L-Alanine + 2-Oxoglutarate <=> Pyruvate + L-Glutamate (R00258, EC 2.6.1.2). Catalysed by alanine transaminase: 126879939.
Acetate => Acetyl-CoA. ATP + Acetate + CoA <=> AMP + Diphosphate + Acetyl-CoA (R00235, EC 6.2.1.1). Catalysed by acetyl-CoA synthetase: AcCoAS (114337893).
(S)-Malate <=> Pyruvate + CO2. (S)-Malate + NADP+ <=> Pyruvate + CO2 + NADPH + H+ (R00216, EC 1.1.1.40). Catalysed by malate dehydrogenase (oxaloacetate-decarboxylating)(NADP+): Men-b (114331406), 114332353.
D-Ribose 5-phosphate <=> 5-Phospho-alpha-D-ribose 1-diphosphate. ATP + D-Ribose 5-phosphate <=> AMP + 5-Phospho-alpha-D-ribose 1-diphosphate (R01049, EC 2.7.6.1). Catalysed by ribose-phosphate pyrophosphokinase: Prps (114329218), 126881297.
2-Oxoglutarate <=> L-Glutamate. L-Glutamate + NADP+ + H2O <=> 2-Oxoglutarate + Ammonia + NADPH + H+ (R00248, EC 1.4.1.3). Catalysed by glutamate dehydrogenase (NAD(P)+): 114330259, 126889420.
Pyruvate => Acetyl-CoA. Pyruvate + CoA + NAD+ <=> Acetyl-CoA + CO2 + NADH + H+ (R00209, EC 1.2.1.104). Catalysed by pyruvate dehydrogenase E1 component subunit alpha: 114332656, 114341815; pyruvate dehydrogenase E1 component subunit beta: Pdhb (114341382); dihydrolipoyl dehydrogenase: 114341929; pyruvate dehydrogenase E2 component (dihydrolipoyllysine-residue acetyltransferase): muc (126886826).
Butanoyl-CoA => Crotonoyl-CoA. Butanoyl-CoA + FAD <=> FADH2 + Crotonoyl-CoA (R01175, EC 1.3.3.6, 1.3.8.1). Catalysed by acyl-CoA oxidase: 114326498, 114328776, 114328777, ACOX1; butyryl-CoA dehydrogenase: 114337222, Arc42.
2-Oxoglutarate => Succinyl-CoA. 2-Oxoglutarate + CoA + NAD+ <=> Succinyl-CoA + CO2 + NADH + H+ (R08549, EC 1.2.1.105). Catalysed by 2-oxoglutarate dehydrogenase E1 component: Nc73EF, 114347743; dihydrolipoyl dehydrogenase: 114341929; 2-oxoglutarate dehydrogenase E2 component (dihydrolipoamide succinyltransferase): 126880370.
alpha-D-Glucose 6-phosphate <=> beta-D-Fructose 6-phosphate (R02740, EC 5.3.1.9). Catalysed by glucose-6-phosphate isomerase: 126884044.
L-Serine => Ammonia + Pyruvate. L-Serine <=> Pyruvate + Ammonia (R00220, EC 4.3.1.19). Catalysed by threonine dehydratase: 114328616, 114333761, 114333763.
Formaldehyde => Formate. S-Formylglutathione + H2O <=> Formate + Glutathione (R00527, EC 3.1.2.12). Catalysed by S-formylglutathione hydrolase: 114330168.
Formaldehyde => Formate. S-(Hydroxymethyl)glutathione + NAD+ <=> S-Formylglutathione + NADH + H+ (R06983, EC 1.1.1.284). Catalysed by S-(hydroxymethyl)glutathione dehydrogenase / alcohol dehydrogenase: Fdh (114328939).
D-Glucono-1,5-lactone => D-Gluconic acid. D-Glucono-1,5-lactone + H2O <=> D-Gluconic acid (R01519, EC 3.1.1.17). Catalysed by gluconolactonase: 114324196, 114328716, 114330333, 114330337, 114330338, 114330340, 114331750, 114340496, 126889872.

Modules complete in this genome:
Serine biosynthesis, glycerate-3P => serine (M00020)
Citrate cycle, first carbon oxidation, oxaloacetate => 2-oxoglutarate (M00010)
Citrate cycle, second carbon oxidation, 2-oxoglutarate => oxaloacetate (M00011)
Glycolysis, core module involving three-carbon compounds (M00002)
Pentose phosphate pathway (Pentose phosphate cycle) (M00004)
PRPP biosynthesis, ribose-5P => PRPP (M00005)
Pentose phosphate pathway, oxidative phase, glucose-6P => ribulose-5P (M00006)
Glycolysis (Embden-Meyerhof pathway), glucose => pyruvate (M00001)
Pentose phosphate pathway, non-oxidative phase, fructose-6P => ribose-5P (M00007)
Citrate cycle (TCA cycle, Krebs cycle) (M00009)
Malonate semialdehyde pathway, propanoyl-CoA => acetyl-CoA (M00013)
Glycine cleavage system (M00621)
Pyruvate oxidation, pyruvate => acetyl-CoA (M00307)
